2-oxoglutarate decarboxylation to succinyl-CoA in an organism or community that the file does not name
Subsystem of output_orthofinder_from_HS (PaulineGHG/aucomana), a genome-scale metabolic model of an organism or community that the file does not name. It holds 3 reactions and 4 genes.

reaction | equation | compartment | EC | gene rule | PMID
2OXOGLUTDECARB-RXN: dihydrolipoyllysine-residue succinyltransferase, E2 component of oxoglutarate dehydrogenase | 2-oxoglutarate + a [2-oxoglutarate dehydrogenase E2 protein] N6-lipoyl-L-lysine + H+ → a [2-oxoglutarate dehydrogenase E2 protein] N6-S-succinyldihydrolipoyl-L-lysine + CO2 | cytosol | - | (EC042_0115) or (EC042_0744) or (EC042_0743) | -
RXN0-1147: dihydrolipoyllysine-residue succinyltransferase, E2 component of oxoglutarate dehydrogenase (succinyl-transferring) complex | CoA + a [2-oxoglutarate dehydrogenase E2 protein] N6-S-succinyldihydrolipoyl-L-lysine → succinyl-CoA + a [2-oxoglutarate dehydrogenase E2 protein] N6-dihydrolipoyl-L-lysine | cytosol | - | (EC042_0115) or (EC042_0744) | -
RXN-7716: transcriptional regulator, GntR family | a [2-oxoglutarate dehydrogenase E2 protein] N6-dihydrolipoyl-L-lysine + NAD+ → a [2-oxoglutarate dehydrogenase E2 protein] N6-lipoyl-L-lysine + NADH + H+ | cytosol | - | (EC042_0115) or (EC042_0744) or (EC042_0112) | -

Genes: EC042_0115, EC042_0744, EC042_0743, EC042_0112